Andres (Talon-Jost/SynCom): glycerol-3-phosphate shuttle
Organism: an organism or community that the file does not name
8 reactions and 1 gene.

reaction | equation | compartment | EC | gene rule | PMID
sn-Glycerol-3-phosphate:NAD+ 2-oxidoreductase | H+ + NADH + Glycerone-phosphate → NAD + Glycerol-3-phosphate | cytosol | 1.1.1.8 | gnl_DSMZ_unitig_0_quiver_consensus_1914091_1915110 | -
glycerol-3-phosphate dehydrogenase (menaquinone 7) | Glycerol-3-phosphate + Menaquinone 7 → Glycerone-phosphate + mql7 | cytosol | 1.1.5.3 | - | -
sn-glycerol 3-phosphate:ubiquinone-8 oxidoreductase | Glycerol-3-phosphate + Ubiquinone-8 → Glycerone-phosphate + Ubiquinol-8 | cytosol | 1.1.5.3 | - | -
glycerol-3-phosphate dehydrogenase (menaquinone-8) | Glycerol-3-phosphate + Menaquinone 8 → Glycerone-phosphate + Menaquinol 8 | cytosol | 1.1.5.3 | - | -
anaerobic glycerol-3-phosphate dehydrogenase | Glycerol-3-phosphate + 2-Demethylmenaquinone 8 → Glycerone-phosphate + 2-Demethylmenaquinol 8 | cytosol | 1.1.5.3 | - | -
glycerol-3-phosphate dehydrogenase (methylmenaquinone 7) | Glycerol-3-phosphate + methylmenaquinone 7 → Glycerone-phosphate + methymenaquinol 7 | cytosol | 1.1.5.3 | - | -
sn-glycerol 3-phosphate:ubiquinone oxidoreductase | Glycerol-3-phosphate + Q → Glycerone-phosphate + QH2 | cytosol | 1.1.5.3 | - | -
sn-glycerol 3-phosphate:quinone oxidoreductase | Glycerol-3-phosphate + Chinone → Glycerone-phosphate + Quinol | cytosol | 1.1.5.3 | - | -